Pathway: Metabolic pathways - Luteimonas chenhongjianii (part 3 of 5)
KEGG pathway lum01100
Organism: Luteimonas chenhongjianii (Prokaryotes > Bacteria > other Gammaproteobacteria > Luteimonas)
Projected from a reference pathway through KEGG orthologs, so not all of it need apply to this organism.
Only part of this genome's gene assignments is listed here.

UDP-GalNAcA biosynthesis, UDP-GlcNAc => UDP-GalNAcA (module M01036, complete in this genome):
3. From the substrate of step 1: UDP-N-acetyl-alpha-D-glucosamine <=> UDP-N-acetyl-D-galactosamine (R00418, EC 5.1.3.7). Catalysed by UDP-N-acetylglucosamine/UDP-N-acetyl-alpha-D-glucosaminouronate 4-epimerase: CNR27_00755.
4. UDP-N-acetyl-D-galactosamine <=> UDP-N-acetyl-D-galactosaminuronic acid. UDP-N-acetyl-D-galactosamine + 2 NAD+ + H2O <=> UDP-N-acetyl-D-galactosaminuronic acid + 2 NADH + 2 H+ (R06894, EC 1.1.1.-). Catalysed by UDP-N-acetyl-D-glucosamine/UDP-N-acetyl-D-galactosamine dehydrogenase: CNR27_00750.

Phenylalanine biosynthesis, chorismate => phenylpyruvate => phenylalanine (module M00024, complete in this genome):
1. Chorismate <=> Prephenate (R01715, EC 5.4.99.5). Catalysed by chorismate mutase / prephenate dehydratase: CNR27_09155.
2. Prephenate <=> Phenylpyruvate. Prephenate <=> Phenylpyruvate + H2O + CO2 (R01373, EC 4.2.1.51). Catalysed by chorismate mutase / prephenate dehydratase: CNR27_09155.
3. Phenylpyruvate <=> L-Phenylalanine. L-Phenylalanine + 2-Oxoglutarate <=> Phenylpyruvate + L-Glutamate (R00694, EC 2.6.1.1, 2.6.1.57, 2.6.1.9). Catalysed by aspartate aminotransferase: CNR27_06355; histidinol-phosphate aminotransferase: CNR27_08115; aromatic-amino-acid transaminase: CNR27_02420.

Histidine degradation, histidine => N-formiminoglutamate => glutamate (module M00045, complete in this genome):
1. L-Histidine <=> Urocanate. L-Histidine <=> Urocanate + Ammonia (R01168, EC 4.3.1.3). Catalysed by histidine ammonia-lyase: CNR27_08080.
2. Urocanate <=> 4-Imidazolone-5-propanoate. 4-Imidazolone-5-propanoate <=> Urocanate + H2O (R02914, EC 4.2.1.49). Catalysed by urocanate hydratase: hutU (CNR27_13135).
3. 4-Imidazolone-5-propanoate <=> N-Formimino-L-glutamate. Reaction R02288.
4. N-Formimino-L-glutamate <=> N-Formyl-L-glutamate. Reaction R02286.
5. N-Formyl-L-glutamate <=> L-Glutamate. N-Formyl-L-glutamate + H2O <=> Formate + L-Glutamate (R00525, EC 3.5.1.68). Catalysed by N-formylglutamate deformylase: hutG (CNR27_06630).

Pentose phosphate pathway, non-oxidative phase, fructose-6P => ribose-5P (module M00007, complete in this genome):
1. D-Fructose 6-phosphate + D-Glyceraldehyde 3-phosphate <=> D-Erythrose 4-phosphate + D-Xylulose 5-phosphate (R01067, EC 2.2.1.1). Catalysed by transketolase: tkt (CNR27_14095).
2. D-Erythrose 4-phosphate + D-Fructose 6-phosphate <=> Sedoheptulose 7-phosphate + D-Glyceraldehyde 3-phosphate. Reaction R08575.
3. Sedoheptulose 7-phosphate + D-Glyceraldehyde 3-phosphate <=> D-Ribose 5-phosphate + D-Xylulose 5-phosphate (R01641, EC 2.2.1.1). Catalysed by transketolase: tkt.
4. D-Xylulose 5-phosphate <=> D-Ribulose 5-phosphate. Reaction R01529.
5. D-Ribulose 5-phosphate <=> D-Ribose 5-phosphate. D-Ribose 5-phosphate <=> D-Ribulose 5-phosphate (R01056, EC 5.3.1.6). Catalysed by ribose 5-phosphate isomerase B: CNR27_14485.

UDP-Glc biosynthesis, Glc => UDP-Glc (module M00549, complete in this genome):
1. alpha-D-Glucose <=> alpha-D-Glucose 6-phosphate. Reaction R01786 (glk), as in step 1 of module M00001.
2. alpha-D-Glucose 6-phosphate <=> D-Glucose 1-phosphate. D-Glucose 1-phosphate <=> alpha-D-Glucose 6-phosphate (R00959, EC 5.4.2.2). Catalysed by phosphomannomutase / phosphoglucomutase: CNR27_02850, CNR27_14690.
3. D-Glucose 1-phosphate <=> UDP-glucose. UTP + D-Glucose 1-phosphate <=> Diphosphate + UDP-glucose (R00289, EC 2.7.7.9). Catalysed by UTP--glucose-1-phosphate uridylyltransferase: galU (CNR27_11510).

CMP-KDO biosynthesis, ribulose-5P => CMP-KDO (module M00063, complete in this genome):
1. D-Ribulose 5-phosphate <=> D-Arabinose 5-phosphate. D-Arabinose 5-phosphate <=> D-Ribulose 5-phosphate (R01530, EC 5.3.1.13). Catalysed by arabinose-5-phosphate isomerase: CNR27_13340.
2. D-Arabinose 5-phosphate <=> 3-Deoxy-D-manno-octulosonate 8-phosphate. Reaction R03254.
3. 3-Deoxy-D-manno-octulosonate 8-phosphate <=> 3-Deoxy-D-manno-octulosonate. Reaction R03350.
4. 3-Deoxy-D-manno-octulosonate <=> CMP-3-deoxy-D-manno-octulosonate. CTP + 3-Deoxy-D-manno-octulosonate <=> Diphosphate + CMP-3-deoxy-D-manno-octulosonate (R03351, EC 2.7.7.38). Catalysed by 3-deoxy-manno-octulosonate cytidylyltransferase (CMP-KDO synthetase): kdsB (CNR27_07625).

Cysteine biosynthesis, homocysteine + serine => cysteine (module M00338, complete in this genome):
1. L-Serine + L-Homocysteine <=> L-Cystathionine. L-Serine + L-Homocysteine <=> L-Cystathionine + H2O (R01290, EC 4.2.1.22). Catalysed by cystathionine beta-synthase: CNR27_14870.
2. L-Cystathionine <=> L-Cysteine. L-Cystathionine + H2O <=> L-Cysteine + Ammonia + 2-Oxobutanoate (R01001, EC 4.4.1.1). Catalysed by cystathionine gamma-lyase: CNR27_14865.

Phosphatidylethanolamine (PE) biosynthesis, PA => PS => PE (module M00093, complete in this genome):
1. Phosphatidate <=> CDP-diacylglycerol. Reaction R01799.
2. CDP-diacylglycerol <=> Phosphatidylserine. CDP-diacylglycerol + L-Serine <=> CMP + Phosphatidylserine (R01800, EC 2.7.8.8). Catalysed by CDP-diacylglycerol---serine O-phosphatidyltransferase: CNR27_11745, pssA (CNR27_14635).
3. Phosphatidylserine <=> Phosphatidylethanolamine. Phosphatidylserine <=> Phosphatidylethanolamine + CO2 (R02055, EC 4.1.1.65). Catalysed by phosphatidylserine decarboxylase: psd (CNR27_06925).

Proline degradation, proline => glutamate (module M00970, complete in this genome):
1. L-Proline <=> (S)-1-Pyrroline-5-carboxylate. L-Proline + Quinone <=> (S)-1-Pyrroline-5-carboxylate + Hydroquinone (R01253, EC 1.5.5.2). Catalysed by RHH-type transcriptional regulator, proline utilization regulon repressor / proline dehydrogenase / delta 1-pyrroline-5-carboxylate dehydrogenase: CNR27_03465.
2. (S)-1-Pyrroline-5-carboxylate <=> L-Glutamate 5-semialdehyde. L-Glutamate 5-semialdehyde <=> (S)-1-Pyrroline-5-carboxylate + H2O (R03314). Non-enzymatic.
3. L-Glutamate 5-semialdehyde <=> L-Glutamate. L-Glutamate 5-semialdehyde + NADP+ + H2O <=> L-Glutamate + NADPH + H+ (R13148, EC 1.2.1.88). Catalysed by RHH-type transcriptional regulator, proline utilization regulon repressor / proline dehydrogenase / delta 1-pyrroline-5-carboxylate dehydrogenase: CNR27_03465.

Zeaxanthin biosynthesis, lycopene => beta-carotene => zeaxanthin (module M01045, complete in this genome):
1. Lycopene <=> gamma-Carotene (R05341, EC 5.5.1.19). Catalysed by lycopene beta-cyclase: crtY (CNR27_10985).
2. gamma-Carotene <=> beta-Carotene (R03824, EC 5.5.1.19). Catalysed by lycopene beta-cyclase: crtY.
3. beta-Carotene => beta-Cryptoxanthin. Reaction R07558.
4. beta-Cryptoxanthin => Zeaxanthin. Reaction R07559.

Pimeloyl-ACP biosynthesis, BioC-BioH pathway, malonyl-ACP => pimeloyl-ACP (module M00572, partly present):
1. Malonyl-[acyl-carrier protein] <=> Malonyl-[acp] methyl ester. S-Adenosyl-L-methionine + Malonyl-[acyl-carrier protein] <=> S-Adenosyl-L-homocysteine + Malonyl-[acp] methyl ester (R09543, EC 2.1.1.197). Catalysed by malonyl-CoA O-methyltransferase: bioC (CNR27_02010).
2. Malonyl-[acp] methyl ester <=> 3-Ketoglutaryl-[acp] methyl ester. Malonyl-[acp] methyl ester + Malonyl-[acyl-carrier protein] <=> 3-Ketoglutaryl-[acp] methyl ester + CO2 + Acyl-carrier protein (R10115, EC 2.3.1.179, 2.3.1.41). Catalysed by 3-oxoacyl-[acyl-carrier-protein] synthase I: CNR27_04110; 3-oxoacyl-[acyl-carrier-protein] synthase II: fabF.
3. 3-Ketoglutaryl-[acp] methyl ester <=> 3-Hydroxyglutaryl-[acp] methyl ester. 3-Ketoglutaryl-[acp] methyl ester + NADPH + H+ <=> 3-Hydroxyglutaryl-[acp] methyl ester + NADP+ (R10116, EC 1.1.1.100). Catalysed by 3-oxoacyl-[acyl-carrier protein] reductase: CNR27_04085, fabG.
4. 3-Hydroxyglutaryl-[acp] methyl ester <=> Enoylglutaryl-[acp] methyl ester. 3-Hydroxyglutaryl-[acp] methyl ester <=> Enoylglutaryl-[acp] methyl ester + H2O (R10117, EC 4.2.1.59). Catalysed by 3-hydroxyacyl-[acyl-carrier-protein] dehydratase: fabZ.
5. Enoylglutaryl-[acp] methyl ester <=> Glutaryl-[acp] methyl ester. Reaction R10118.
6. Glutaryl-[acp] methyl ester <=> 3-Ketopimeloyl-[acp] methyl ester. Glutaryl-[acp] methyl ester + Malonyl-[acyl-carrier protein] <=> 3-Ketopimeloyl-[acp] methyl ester + CO2 + Acyl-carrier protein (R10119, EC 2.3.1.179, 2.3.1.41). Catalysed by 3-oxoacyl-[acyl-carrier-protein] synthase I: CNR27_04110; 3-oxoacyl-[acyl-carrier-protein] synthase II: fabF.
7. 3-Ketopimeloyl-[acp] methyl ester <=> 3-Hydroxypimeloyl-[acp] methyl ester. 3-Ketopimeloyl-[acp] methyl ester + NADPH + H+ <=> 3-Hydroxypimeloyl-[acp] methyl ester + NADP+ (R10120, EC 1.1.1.100). Catalysed by 3-oxoacyl-[acyl-carrier protein] reductase: CNR27_04085, fabG.
8. 3-Hydroxypimeloyl-[acp] methyl ester <=> Enoylpimeloyl-[acp] methyl ester. 3-Hydroxypimeloyl-[acp] methyl ester <=> Enoylpimeloyl-[acp] methyl ester + H2O (R10121, EC 4.2.1.59). Catalysed by 3-hydroxyacyl-[acyl-carrier-protein] dehydratase: fabZ.
9. Enoylpimeloyl-[acp] methyl ester <=> Pimeloyl-[acyl-carrier protein] methyl ester. Reaction R10122.
10. Pimeloyl-[acyl-carrier protein] methyl ester <=> Pimeloyl-[acyl-carrier protein]. Pimeloyl-[acyl-carrier protein] methyl ester + H2O <=> Pimeloyl-[acyl-carrier protein] + Methanol (R09725, EC 3.1.1.85). Catalysed by pimeloyl-[acyl-carrier protein] methyl ester esterase: bioH (CNR27_02015).

Ubiquinone biosynthesis, prokaryotes, chorismate (+ polyprenyl-PP) => ubiquinol (module M00117, partly present):
1. Chorismate <=> 4-Hydroxybenzoate. 4-Hydroxybenzoate + Pyruvate <=> Chorismate (R01302, EC 4.1.3.40). Catalysed by chorismate lyase / 3-hydroxybenzoate synthase: CNR27_04035.
2. 4-Hydroxybenzoate + all-trans-Polyprenyl diphosphate <=> 4-Hydroxy-3-polyprenylbenzoate. all-trans-Polyprenyl diphosphate + 4-Hydroxybenzoate <=> 4-Hydroxy-3-polyprenylbenzoate + Diphosphate (R05000, EC 2.5.1.39). Catalysed by 4-hydroxybenzoate polyprenyltransferase: ubiA (CNR27_02045).
3. 4-Hydroxy-3-polyprenylbenzoate <=> 2-Polyprenylphenol. Reaction R04985.
4. 2-Polyprenylphenol <=> 2-Polyprenyl-6-hydroxyphenol. Reaction R08768.
5. 2-Polyprenyl-6-hydroxyphenol <=> 2-Polyprenyl-6-methoxyphenol. 2-Polyprenyl-6-hydroxyphenol + S-Adenosyl-L-methionine <=> 2-Polyprenyl-6-methoxyphenol + S-Adenosyl-L-homocysteine (R08769, EC 2.1.1.222). Catalysed by 2-polyprenyl-6-hydroxyphenyl methylase / 3-demethylubiquinone-9 3-methyltransferase: CNR27_09370.
6. 2-Polyprenyl-6-methoxyphenol <=> 2-Methoxy-6-all-trans-polyprenyl-1,4-benzoquinol. 2-Polyprenyl-6-methoxyphenol + Oxygen <=> 2-Methoxy-6-all-trans-polyprenyl-1,4-benzoquinol + H2O (R12658, EC 1.14.13.-). Catalysed by 2-octaprenyl-6-methoxyphenol hydroxylase: CNR27_05840.
7. 2-Methoxy-6-all-trans-polyprenyl-1,4-benzoquinol <=> 5-Methoxy-2-methyl-3-(all-trans-polyprenyl)benzene-1,4-diol. S-Adenosyl-L-methionine + 2-Methoxy-6-all-trans-polyprenyl-1,4-benzoquinol <=> S-Adenosyl-L-homocysteine + 5-Methoxy-2-methyl-3-(all-trans-polyprenyl)benzene-1,4-diol (R09737, EC 2.1.1.201). Catalysed by demethylmenaquinone methyltransferase / 2-methoxy-6-polyprenyl-1,4-benzoquinol methylase: CNR27_04405.
8. 5-Methoxy-2-methyl-3-(all-trans-polyprenyl)benzene-1,4-diol <=> 3-Demethylubiquinol. 5-Methoxy-2-methyl-3-(all-trans-polyprenyl)benzene-1,4-diol + Reduced acceptor + Oxygen <=> 3-Demethylubiquinol + Acceptor + H2O (R12067, EC 1.14.99.60). Catalysed by 3-demethoxyubiquinol 3-hydroxylase: CNR27_05845; 3-demethoxyubiquinol 3-hydroxylase: CNR27_14925.
9. 3-Demethylubiquinol <=> Ubiquinol. S-Adenosyl-L-methionine + 3-Demethylubiquinol <=> S-Adenosyl-L-homocysteine + Ubiquinol (R12657, EC 2.1.1.64). Catalysed by 2-polyprenyl-6-hydroxyphenyl methylase / 3-demethylubiquinone-9 3-methyltransferase: CNR27_09370.

Methionine biosynthesis, aspartate => homoserine => methionine (module M00017, partly present):
1. L-Aspartate <=> 4-Phospho-L-aspartate. Reaction R00480 (CNR27_01030, CNR27_12545), as in step 1 of module M00016.
2. 4-Phospho-L-aspartate <=> L-Aspartate 4-semialdehyde. Reaction R02291 (CNR27_06950), as in step 2 of module M00016.
3. L-Aspartate 4-semialdehyde <=> L-Homoserine. Reaction R01773 (CNR27_13595, CNR27_01030), as in step 3 of module M00018. Alternatively: Reaction R01775 (CNR27_13595, CNR27_01030), as in step 3 of module M00018.
4. L-Homoserine <=> O-Succinyl-L-homoserine. Succinyl-CoA + L-Homoserine <=> CoA + O-Succinyl-L-homoserine (R01777, EC 2.3.1.46). Catalysed by homoserine O-acetyltransferase/O-succinyltransferase: CNR27_11690.
5. O-Succinyl-L-homoserine <=> L-Cystathionine. O-Succinyl-L-homoserine + L-Cysteine <=> L-Cystathionine + Succinate (R03260, EC 2.5.1.48). Catalysed by cystathionine gamma-synthase: metB (CNR27_13600).
6. From the product of step 3: L-Homoserine <=> O-Phospho-L-homoserine. Reaction R01771 (CNR27_01035), as in step 4 of module M00018.
7. O-Phospho-L-homoserine <=> L-Cystathionine. Reaction R13363.
8. L-Cystathionine <=> L-Homocysteine. Reaction R01286.
9. L-Homocysteine <=> L-Methionine. Reaction R00946 or R04405.

Tryptophan biosynthesis, chorismate => tryptophan (module M00023, partly present):
1. Chorismate <=> Anthranilate. Chorismate + Ammonia <=> Anthranilate + Pyruvate + H2O (R00985, EC 4.1.3.27). Catalysed by anthranilate synthase component I: CNR27_14975; anthranilate synthase component II: CNR27_14965. Alternatively: Chorismate + L-Glutamine <=> Anthranilate + Pyruvate + L-Glutamate (R00986, EC 4.1.3.27). Catalysed by anthranilate synthase component I: CNR27_14975; anthranilate synthase component II: CNR27_14965.
2. Anthranilate <=> N-(5-Phospho-D-ribosyl)anthranilate. N-(5-Phospho-D-ribosyl)anthranilate + Diphosphate <=> Anthranilate + 5-Phospho-alpha-D-ribose 1-diphosphate (R01073, EC 2.4.2.18). Catalysed by anthranilate phosphoribosyltransferase: trpD (CNR27_14960).
3. N-(5-Phospho-D-ribosyl)anthranilate <=> 1-(2-Carboxyphenylamino)-1-deoxy-D-ribulose 5-phosphate (R03509, EC 5.3.1.24). Catalysed by phosphoribosylanthranilate isomerase: CNR27_06965.
4. 1-(2-Carboxyphenylamino)-1-deoxy-D-ribulose 5-phosphate <=> Indoleglycerol phosphate. Reaction R03508.
5. Indoleglycerol phosphate <=> L-Tryptophan. L-Serine + Indoleglycerol phosphate <=> L-Tryptophan + D-Glyceraldehyde 3-phosphate + H2O (R02722, EC 4.2.1.20). Catalysed by tryptophan synthase alpha chain: CNR27_06980; tryptophan synthase beta chain: trpB (CNR27_06975).

Tryptophan metabolism, tryptophan => kynurenine => 2-aminomuconate (module M00038, partly present):
1. L-Tryptophan <=> L-Formylkynurenine. L-Tryptophan + Oxygen <=> L-Formylkynurenine (R00678, EC 1.13.11.11). Catalysed by tryptophan 2,3-dioxygenase: CNR27_00015.
2. L-Formylkynurenine <=> L-Kynurenine. Reaction R01959.
3. L-Kynurenine <=> 3-Hydroxy-L-kynurenine. Reaction R01960.
4. 3-Hydroxy-L-kynurenine <=> 3-Hydroxyanthranilate. 3-Hydroxy-L-kynurenine + H2O <=> 3-Hydroxyanthranilate + L-Alanine (R02668, EC 3.7.1.3). Catalysed by kynureninase: kynU (CNR27_08210).
5. 3-Hydroxyanthranilate <=> 2-Amino-3-carboxymuconate semialdehyde. 3-Hydroxyanthranilate + Oxygen <=> 2-Amino-3-carboxymuconate semialdehyde (R02665, EC 1.13.11.6). Catalysed by 3-hydroxyanthranilate 3,4-dioxygenase: CNR27_08225.
6. 2-Amino-3-carboxymuconate semialdehyde <=> 2-Aminomuconate semialdehyde. 2-Amino-3-carboxymuconate semialdehyde <=> 2-Aminomuconate semialdehyde + CO2 (R04323, EC 4.1.1.45). Catalysed by aminocarboxymuconate-semialdehyde decarboxylase: CNR27_08215.
7. 2-Aminomuconate semialdehyde <=> 2-Aminomuconate. 2-Aminomuconate semialdehyde + NAD+ + H2O <=> 2-Aminomuconate + H+ + NADH (R03889, EC 1.2.1.32). Catalysed by aminomuconate-semialdehyde/2-hydroxymuconate-6-semialdehyde dehydrogenase: CNR27_08240.

Pyrimidine ribonucleotide biosynthesis, UMP => UDP/UTP,CDP/CTP (module M00052, partly present):
1. UMP <=> UDP. Reaction R00158.
2. UDP <=> UTP. ATP + UDP <=> ADP + UTP (R00156, EC 2.7.4.6). Catalysed by nucleoside-diphosphate kinase: CNR27_09445.
3. UTP <=> CTP. ATP + UTP + Ammonia <=> ADP + Orthophosphate + CTP (R00571, EC 6.3.4.2). Catalysed by CTP synthase: pyrG (CNR27_06650). Alternatively: ATP + UTP + L-Glutamine + H2O <=> ADP + Orthophosphate + CTP + L-Glutamate (R00573, EC 6.3.4.2). Catalysed by CTP synthase: pyrG.
4. CTP <=> CDP. ATP + CDP <=> ADP + CTP (R00570, EC 2.7.4.6). Catalysed by nucleoside-diphosphate kinase: CNR27_09445.

Pyridoxal phosphate biosynthesis, erythrose-4P => pyridoxal-P (module M00124, partly present):
1. D-Erythrose 4-phosphate <=> 4-Phospho-D-erythronate. Reaction R01825.
2. 4-Phospho-D-erythronate <=> 2-Oxo-3-hydroxy-4-phosphobutanoate. Reaction R04210.
3. 2-Oxo-3-hydroxy-4-phosphobutanoate <=> O-Phospho-4-hydroxy-L-threonine. O-Phospho-4-hydroxy-L-threonine + 2-Oxoglutarate <=> 2-Oxo-3-hydroxy-4-phosphobutanoate + L-Glutamate (R05085, EC 2.6.1.52). Catalysed by phosphoserine aminotransferase: CNR27_09150.
4. O-Phospho-4-hydroxy-L-threonine <=> 2-Amino-3-oxo-4-phosphonooxybutyrate. O-Phospho-4-hydroxy-L-threonine + NAD+ <=> 2-Amino-3-oxo-4-phosphonooxybutyrate + NADH + H+ (R05681, EC 1.1.1.262). Catalysed by 4-hydroxythreonine-4-phosphate dehydrogenase: pdxA (CNR27_05810).
5. 2-Amino-3-oxo-4-phosphonooxybutyrate <=> 3-Amino-2-oxopropyl phosphate. 2-Amino-3-oxo-4-phosphonooxybutyrate <=> 3-Amino-2-oxopropyl phosphate + CO2 (R07406, EC 1.1.1.262). Catalysed by 4-hydroxythreonine-4-phosphate dehydrogenase: pdxA.
6. 3-Amino-2-oxopropyl phosphate <=> Pyridoxine phosphate. Reaction R05838.
7. Pyridoxine phosphate <=> Pyridoxal phosphate. Pyridoxine phosphate + Oxygen <=> Hydrogen peroxide + Pyridoxal phosphate (R00278, EC 1.4.3.5). Catalysed by pyridoxamine 5'-phosphate oxidase: pdxH (CNR27_13505).

Methionine degradation (module M00035, partly present):
1. L-Methionine <=> S-Adenosyl-L-methionine. Reaction R00177.
2. S-Adenosyl-L-methionine <=> S-Adenosyl-L-homocysteine. S-Adenosyl-L-methionine + DNA cytosine <=> S-Adenosyl-L-homocysteine + 5-Methylcytosine in DNA (R04858, EC 2.1.1.37). Catalysed by DNA (cytosine-5)-methyltransferase 1: CNR27_03825, CNR27_08755.
3. S-Adenosyl-L-homocysteine <=> L-Homocysteine. S-Adenosyl-L-homocysteine + H2O <=> Adenosine + L-Homocysteine (R00192, EC 3.13.2.1). Catalysed by adenosylhomocysteinase: CNR27_13800.
4. L-Serine + L-Homocysteine <=> L-Cystathionine. Reaction R01290 (CNR27_14870), as in step 1 of module M00338.

Tyrosine degradation, tyrosine => homogentisate (module M00044, partly present):
1. L-Tyrosine <=> 3-(4-Hydroxyphenyl)pyruvate. L-Tyrosine + 2-Oxoglutarate <=> 3-(4-Hydroxyphenyl)pyruvate + L-Glutamate (R00734, EC 2.6.1.1, 2.6.1.57, 2.6.1.9). Catalysed by aspartate aminotransferase: CNR27_06355; histidinol-phosphate aminotransferase: CNR27_08115; aromatic-amino-acid transaminase: CNR27_02420.
2. 3-(4-Hydroxyphenyl)pyruvate <=> Homogentisate. 3-(4-Hydroxyphenyl)pyruvate + Oxygen <=> Homogentisate + CO2 (R02521, EC 1.13.11.27). Catalysed by 4-hydroxyphenylpyruvate dioxygenase: hppD (CNR27_15075).
3. Homogentisate <=> 4-Maleylacetoacetate. Reaction R02519.
4. 4-Maleylacetoacetate <=> 4-Fumarylacetoacetate (R03181, EC 5.2.1.2). Catalysed by maleylacetoacetate isomerase: maiA (CNR27_14895).
5. 4-Fumarylacetoacetate <=> Acetoacetate + Fumarate. Reaction R01364.

Isoleucine biosynthesis, pyruvate => 2-oxobutanoate (module M00535, partly present):
1. Pyruvate <=> (R)-2-Methylmalate. Reaction R07399.
2. (R)-2-Methylmalate <=> 2-Methylmaleate. (R)-2-Methylmalate <=> 2-Methylmaleate + H2O (R03896, EC 4.2.1.35). Catalysed by 3-isopropylmalate/(R)-2-methylmalate dehydratase large subunit: leuC; 3-isopropylmalate/(R)-2-methylmalate dehydratase small subunit: leuD.
3. 2-Methylmaleate <=> D-erythro-3-Methylmalate. 2-Methylmaleate + H2O <=> D-erythro-3-Methylmalate (R03898, EC 4.2.1.35). Catalysed by 3-isopropylmalate/(R)-2-methylmalate dehydratase large subunit: leuC; 3-isopropylmalate/(R)-2-methylmalate dehydratase small subunit: leuD.
4. D-erythro-3-Methylmalate <=> 2-Oxobutanoate. 2-Oxobutanoate + CO2 + NADH + H+ <=> D-erythro-3-Methylmalate + NAD+ (R00994, EC 1.1.1.85). Catalysed by 3-isopropylmalate dehydrogenase: leuB.

Guanine ribonucleotide degradation, GMP => Urate (module M00959, partly present):
1. GMP <=> Guanosine. GMP + H2O <=> Guanosine + Orthophosphate (R01227, EC 3.1.3.5). Catalysed by 5'-nucleotidase: CNR27_10275; 5'/3'-nucleotidase: CNR27_11335.
2. Guanosine <=> Guanine. Guanosine + Orthophosphate <=> Guanine + alpha-D-Ribose 1-phosphate (R02147, EC 2.4.2.1). Catalysed by purine-nucleoside/S-methyl-5'-thioadenosine phosphorylase / adenosine deaminase: CNR27_14355.
3. Guanine <=> Xanthine. Reaction R01676.
4. Xanthine <=> Urate. Reaction R02103 (CNR27_11050, CNR27_11045, CNR27_11040), as in step 7 of module M00958.

Serine biosynthesis, glycerate-3P => serine (module M00020, partly present):
1. 3-Phospho-D-glycerate <=> 3-Phosphonooxypyruvate. 3-Phospho-D-glycerate + NAD+ <=> 3-Phosphonooxypyruvate + NADH + H+ (R01513, EC 1.1.1.95). Catalysed by D-3-phosphoglycerate dehydrogenase / 2-oxoglutarate reductase: CNR27_08610.
2. 3-Phosphonooxypyruvate <=> O-Phospho-L-serine. O-Phospho-L-serine + 2-Oxoglutarate <=> 3-Phosphonooxypyruvate + L-Glutamate (R04173, EC 2.6.1.52). Catalysed by phosphoserine aminotransferase: CNR27_09150.
3. O-Phospho-L-serine <=> L-Serine. Reaction R00582.

Polyamine biosynthesis, arginine => agmatine => putrescine => spermidine (module M00133, partly present):
1. L-Arginine <=> Agmatine. L-Arginine <=> Agmatine + CO2 (R00566, EC 4.1.1.19). Catalysed by arginine decarboxylase: CNR27_02940.
2. Agmatine <=> Putrescine. Reaction R01157.
3. New starting compound: S-Adenosyl-L-methionine <=> S-Adenosylmethioninamine. S-Adenosyl-L-methionine + H+ <=> S-Adenosylmethioninamine + CO2 (R00178, EC 4.1.1.50). Catalysed by S-adenosylmethionine decarboxylase: speD (CNR27_14930).
4. S-Adenosylmethioninamine + Putrescine <=> Spermidine. Reaction R01920.

Further reactions:
  Acetyl-CoA <=> Malonyl-CoA. ATP + Acetyl-CoA + HCO3- <=> ADP + Orthophosphate + Malonyl-CoA (R00742, EC 6.4.1.2). Catalysed by acetyl-CoA carboxylase, biotin carboxylase subunit: accC (CNR27_04875); acetyl-CoA carboxylase carboxyl transferase subunit beta: CNR27_06985; acetyl-CoA carboxylase biotin carboxyl carrier protein: accB (CNR27_04880).
  3-Oxopropanoate <=> 3-Hydroxypropanoate. 3-Hydroxypropanoate + NADP+ <=> 3-Oxopropanoate + NADPH + H+ (R09289, EC 1.1.1.-). Catalysed by 3-hydroxypropanoate dehydrogenase: CNR27_01275.
  Propenoyl-CoA <=> Propanoyl-CoA. Propanoyl-CoA + NADP+ <=> Propenoyl-CoA + NADPH + H+ (R00919, EC 1.3.1.-). Catalysed by acrylyl-CoA reductase (NADPH): CNR27_10135.
  Malonyl-CoA + Acyl-carrier protein <=> Malonyl-[acyl-carrier protein]. Malonyl-CoA + Acyl-carrier protein <=> CoA + Malonyl-[acyl-carrier protein] (R01626, EC 2.3.1.39). Catalysed by [acyl-carrier-protein] S-malonyltransferase: fabD (CNR27_07970).
  2-Hydroxymuconate semialdehyde <=> 2-Hydroxymuconate. 2-Hydroxymuconate semialdehyde + NAD+ + H2O <=> 2-Hydroxymuconate + NADH + H+ (R02762, EC 1.2.1.85). Catalysed by aminomuconate-semialdehyde/2-hydroxymuconate-6-semialdehyde dehydrogenase: CNR27_08240.
  2-Hydroxy-5-methyl-cis,cis-muconic semialdehyde <=> 2-Hydroxy-5-methyl-cis,cis-muconate. 2-Hydroxy-5-methyl-cis,cis-muconic semialdehyde + NAD+ + H2O <=> 2-Hydroxy-5-methyl-cis,cis-muconate + NADH + H+ (R05353, EC 1.2.1.85). Catalysed by aminomuconate-semialdehyde/2-hydroxymuconate-6-semialdehyde dehydrogenase: CNR27_08240.
  3-Oxo-OPC8-CoA <=> OPC6-CoA. OPC6-CoA + Acetyl-CoA <=> CoA + 3-Oxo-OPC8-CoA (R07891, EC 2.3.1.16). Catalysed by acetyl-CoA acyltransferase: CNR27_09430.
  3-Oxo-OPC6-CoA <=> OPC4-CoA. OPC4-CoA + Acetyl-CoA <=> CoA + 3-Oxo-OPC6-CoA (R07895, EC 2.3.1.16). Catalysed by acetyl-CoA acyltransferase: CNR27_09430.
  3-Oxo-OPC4-CoA <=> (+)-7-Isojasmonic acid CoA. (+)-7-Isojasmonic acid CoA + Acetyl-CoA <=> CoA + 3-Oxo-OPC4-CoA (R07899, EC 2.3.1.16). Catalysed by acetyl-CoA acyltransferase: CNR27_09430.
  Pyruvate <=> Phosphoenolpyruvate. ATP + Pyruvate + H2O <=> AMP + Phosphoenolpyruvate + Orthophosphate (R00199, EC 2.7.9.2). Catalysed by pyruvate, water dikinase: CNR27_10395.
  Acetoacetyl-CoA <=> (R)-3-Hydroxybutanoyl-CoA. (R)-3-Hydroxybutanoyl-CoA + NADP+ <=> Acetoacetyl-CoA + NADPH + H+ (R01977, EC 1.1.1.36). Catalysed by acetoacetyl-CoA reductase: CNR27_10470.
  2-Oxoglutarate <=> L-Glutamate. L-Glutamate + NADP+ + H2O <=> 2-Oxoglutarate + Ammonia + NADPH + H+ (R00248, EC 1.4.1.13). Catalysed by glutamate synthase (NADPH) large chain: CNR27_14445.
  D-Erythrose 4-phosphate + Glycerone phosphate <=> Sedoheptulose 1,7-bisphosphate. Sedoheptulose 1,7-bisphosphate <=> Glycerone phosphate + D-Erythrose 4-phosphate (R01829, EC 4.1.2.13). Catalysed by fructose-bisphosphate aldolase, class I: CNR27_13955.
  5'-Methylthioadenosine <=> S-Methyl-5-thio-D-ribose 1-phosphate. 5'-Methylthioadenosine + Orthophosphate <=> Adenine + S-Methyl-5-thio-D-ribose 1-phosphate (R01402, EC 2.4.2.28). Catalysed by purine-nucleoside/S-methyl-5'-thioadenosine phosphorylase / adenosine deaminase: CNR27_14355.
  S-Methyl-5-thio-D-ribose 1-phosphate <=> S-Methyl-5-thio-D-ribulose 1-phosphate (R04420, EC 5.3.1.23). Catalysed by methylthioribose-1-phosphate isomerase: mtnA (CNR27_10105).
  2,3-Diketo-5-methylthiopentyl-1-phosphate <=> 1,2-Dihydroxy-5-(methylthio)pent-1-en-3-one. 2,3-Diketo-5-methylthiopentyl-1-phosphate + H2O <=> 1,2-Dihydroxy-5-(methylthio)pent-1-en-3-one + Orthophosphate (R07395, EC 3.1.3.77). Catalysed by enolase-phosphatase E1: mtnC (CNR27_08575).
  4-Methylthio-2-oxobutanoic acid <=> L-Methionine. 4-Methylthio-2-oxobutanoic acid + L-Glutamate <=> L-Methionine + 2-Oxoglutarate (R07396, EC 2.6.1.57). Catalysed by aromatic-amino-acid transaminase: CNR27_02420.
  (R)-2,3-Dihydroxy-3-methylbutanoate <=> 3-Methyl-2-oxobutanoic acid. (R)-2,3-Dihydroxy-3-methylbutanoate <=> 3-Methyl-2-oxobutanoic acid + H2O (R04441, EC 4.2.1.9). Catalysed by dihydroxy-acid dehydratase: CNR27_01100.
  (R)-2,3-Dihydroxy-3-methylpentanoate <=> (S)-3-Methyl-2-oxopentanoic acid. (R)-2,3-Dihydroxy-3-methylpentanoate <=> (S)-3-Methyl-2-oxopentanoic acid + H2O (R05070, EC 4.2.1.9). Catalysed by dihydroxy-acid dehydratase: CNR27_01100.
  Glutaryl-CoA <=> Crotonoyl-CoA. Glutaryl-CoA + Electron-transferring flavoprotein <=> Crotonoyl-CoA + Reduced electron-transferring flavoprotein + CO2 (R02488, EC 1.3.8.6). Catalysed by glutaryl-CoA dehydrogenase: CNR27_08470.
  Chorismate <=> Isochorismate (R01717, EC 5.4.4.2). Catalysed by isochorismate synthase: CNR27_12330.
  1,4-Dihydroxy-2-naphthoyl-CoA <=> 1,4-Dihydroxy-2-naphthoate. 1,4-Dihydroxy-2-naphthoyl-CoA + H2O <=> 1,4-Dihydroxy-2-naphthoate + CoA (R07262, EC 3.1.2.28). Catalysed by 1,4-dihydroxy-2-naphthoyl-CoA hydrolase: CNR27_02225.
  Glycine <=> L-Serine. 5,10-Methylenetetrahydrofolate + Glycine + H2O <=> Tetrahydrofolate + L-Serine (R00945, EC 2.1.2.1). Catalysed by glycine hydroxymethyltransferase: glyA (CNR27_05165).
  Hydroxypyruvate <=> D-Glycerate. D-Glycerate + NAD+ <=> Hydroxypyruvate + NADH + H+ (R01388, EC 1.1.1.81). Catalysed by glyoxylate/hydroxypyruvate/2-ketogluconate reductase: CNR27_06945.
  UDP-N-acetyl-alpha-D-glucosamine <=> UDP-3-O-(3-hydroxytetradecanoyl)-N-acetylglucosamine. (3R)-3-Hydroxytetradecanoyl-[acyl-carrier protein] + UDP-N-acetyl-alpha-D-glucosamine <=> Acyl-carrier protein + UDP-3-O-(3-hydroxytetradecanoyl)-N-acetylglucosamine (R04567, EC 2.3.1.129). Catalysed by UDP-N-acetylglucosamine acyltransferase: CNR27_11895.
  UDP-3-O-(3-hydroxytetradecanoyl)-D-glucosamine <=> UDP-2,3-bis(3-hydroxytetradecanoyl)glucosamine. UDP-3-O-(3-hydroxytetradecanoyl)-D-glucosamine + (3R)-3-Hydroxytetradecanoyl-[acyl-carrier protein] <=> UDP-2,3-bis(3-hydroxytetradecanoyl)glucosamine + Acyl-carrier protein (R04550, EC 2.3.1.191). Catalysed by UDP-3-O-[3-hydroxymyristoyl] glucosamine N-acyltransferase: lpxD (CNR27_11885).
  UDP-2,3-bis(3-hydroxytetradecanoyl)glucosamine <=> Lipid X. UDP-2,3-bis(3-hydroxytetradecanoyl)glucosamine + H2O <=> UMP + Lipid X (R04549, EC 3.6.1.54). Catalysed by UDP-2,3-diacylglucosamine hydrolase: lpxH (CNR27_13220).
  2,3,2'3'-Tetrakis(3-hydroxytetradecanoyl)-D-glucosaminyl-1,6-beta-D-glucosamine 1,4'-bisphosphate <=> 3-Deoxy-D-manno-octulosonyl-lipid IV(A). 2,3,2'3'-Tetrakis(3-hydroxytetradecanoyl)-D-glucosaminyl-1,6-beta-D-glucosamine 1,4'-bisphosphate + CMP-3-deoxy-D-manno-octulosonate <=> 3-Deoxy-D-manno-octulosonyl-lipid IV(A) + CMP (R04658, EC 2.4.99.12). Catalysed by 3-deoxy-D-manno-octulosonic-acid transferase: CNR27_01240.
  3-Deoxy-D-manno-octulosonyl-lipid IV(A) <=> KDO2-lipid IVA. 3-Deoxy-D-manno-octulosonyl-lipid IV(A) + CMP-3-deoxy-D-manno-octulosonate <=> KDO2-lipid IVA + CMP (R05074, EC 2.4.99.13). Catalysed by 3-deoxy-D-manno-octulosonic-acid transferase: CNR27_01240.
  alpha-D-Glucose 6-phosphate <=> beta-D-Glucose 6-phosphate (R02739, EC 5.3.1.9). Catalysed by glucose-6-phosphate isomerase: CNR27_06805.
  (S)-4-Amino-5-oxopentanoate <=> 5-Aminolevulinate. 5-Aminolevulinate <=> (S)-4-Amino-5-oxopentanoate (R02272, EC 5.4.3.8). Catalysed by glutamate-1-semialdehyde 2,1-aminomutase: hemL (CNR27_01510).
  Uroporphyrinogen III <=> Coproporphyrinogen III. Uroporphyrinogen III <=> Coproporphyrinogen III + 4 CO2 (R03197, EC 4.1.1.37). Catalysed by uroporphyrinogen decarboxylase: CNR27_13530.
  Protoporphyrinogen IX <=> Protoporphyrin. Protoporphyrinogen IX + 3 Acceptor <=> Protoporphyrin + 3 Reduced acceptor (R12605, EC 1.3.99.-). Catalysed by protoporphyrinogen IX oxidase: CNR27_01355.
  2-Phosphoglycolate <=> Glycolate. 2-Phosphoglycolate + H2O <=> Glycolate + Orthophosphate (R01334, EC 3.1.3.18). Catalysed by phosphoglycolate phosphatase: gph (CNR27_01285).
  Hydroxypyruvate <=> D-Glycerate. D-Glycerate + NADP+ <=> Hydroxypyruvate + NADPH + H+ (R01392, EC 1.1.1.79, 1.1.1.81). Catalysed by glyoxylate/hydroxypyruvate/2-ketogluconate reductase: CNR27_06945.
  D-Glycerate <=> 3-Phospho-D-glycerate. ATP + D-Glycerate <=> ADP + 3-Phospho-D-glycerate (R01514, EC 2.7.1.31). Catalysed by D-glycerate 3-kinase: CNR27_13510.
